One subsystem of AGORA2 Staphylococcus aureus M0562, a genome-scale metabolic model of Staphylococcus aureus M0562, version 2.01: 11 reactions and 10 genes.

1. acyl-carrier protein synthase, EC 2.7.8.7
   apoprotein + CoA → acyl carrier protein + H+ + adenosine 3,5-bismonophosphate(4-)  (cytosol)
   Genes: UII_RS14050

2. 3-methyl-2-oxobutanoate hydroxymethyltransferase, EC 2.1.2.11
   3-methyl-2-oxobutanoate + H2O + 5,10-Methylenetetrahydrofolate → 2-Dehydropantoate + 5,6,7,8-Tetrahydrofolate  (cytosol)
   Genes: 1158535.3.2501.peg

3. 2-dehydropantoate 2-reductase, EC 1.1.1.169
   2-Dehydropantoate + H+ + NADPH → NADP+ + (R)-Pantoate  (cytosol)
   Genes: 1158535.3.2349.peg or 1158535.3.2502.peg

4. pantothenate synthase, EC 6.3.2.1
   beta-alanine + ATP + (R)-Pantoate → AMP + H+ + (R)-Pantothenate + Diphosphate  (cytosol)
   Genes: 1158535.3.2500.peg

5. Pantothenate Kinase, EC 2.7.1.33
   ATP + (R)-Pantothenate → D-4-Phosphopantothenate + ADP + H+  (cytosol)
   Genes: 1158535.3.2041_8.peg

6. Phosphopantothenate-Cysteine Ligase, EC 6.3.2.-, 6.3.2.5
   D-4-Phosphopantothenate + ATP + L-cysteine → N-((R)-4-Phosphopantothenoyl)-L-cysteine + AMP + H+ + Diphosphate  (cytosol)
   Genes: UII_RS09650

7. Phosphopantothenoylcysteine Decarboxylase, EC 4.1.1.36
   N-((R)-4-Phosphopantothenoyl)-L-cysteine + H+ → CO2 + Pantetheine 4-phosphate  (cytosol)
   Genes: 1158535.3.1118.peg

8. Phosphopantetheine Adenylyltransferase (Ec 2.7.7.3)
   ATP + H+ + Pantetheine 4-phosphate → Dephospho-CoA + Diphosphate  (cytosol)
   Genes: 1158535.3.1028_15.peg

9. Dephospho Coenzyme A Kinase, EC 2.7.1.24
   ATP + Dephospho-CoA → ADP + CoA + H+  (cytosol)
   Genes: 1158535.3.1595_12.peg

10. ATP:Pantothenate 4-Phosphotransferase, EC 2.7.1.33
   ATP + pantetheine ⇌ ADP + H+ + Pantetheine 4-phosphate  (cytosol)
   Genes: 1158535.3.2041_8.peg

11. (R)-4-Phosphopantothenate:L-Cysteine Ligase Ec:6.3.2.5
   D-4-Phosphopantothenate + CTP + L-cysteine → N-((R)-4-Phosphopantothenoyl)-L-cysteine + CMP + H+ + Diphosphate  (cytosol)
   Genes: 1158535.3.1118.peg

Genes: UII_RS14050, 1158535.3.1595_12.peg, 1158535.3.2349.peg, 1158535.3.2502.peg, 1158535.3.2501.peg, 1158535.3.2500.peg, 1158535.3.2041_8.peg, 1158535.3.1118.peg, UII_RS09650, 1158535.3.1028_15.peg

Subsystem: CoA synthesis